Ubiquinone biosynthesis in Acinetobacter baumannii strain 470.1405
Subsystem of iCN718 strain model 470.1405, a genome-scale metabolic model of Acinetobacter baumannii strain 470.1405. It holds 16 reactions and 8 genes.

1. Isochorismate synthase, EC 5.4.4.2
   Chorismate <=> Isochorismate  (cytosol)
   Genes: ABAYE1104

2. 2 succinyl 6 hydroxy 2 4 cyclohexadiene 1 carboxylate synthase, EC 2.2.1.9, 2.5.1.64, 4.1.1.71
   2-Oxoglutarate + H+ + Isochorismate => 2-Succinyl-6-hydroxy-2,4-cyclohexadiene-1-carboxylate + CO2 + Pyruvate  (cytosol)

3. O-succinylbenzoate-CoA synthase, EC 4.2.1.113
   2-Succinyl-6-hydroxy-2,4-cyclohexadiene-1-carboxylate => H2O + O-Succinylbenzoate  (cytosol)

4. O-succinylbenzoate-CoA ligase, EC 6.2.1.26
   ATP C10H12N5O13P3 + Coenzyme A + O-Succinylbenzoate => AMP C10H12N5O7P + Diphosphate + O-Succinylbenzoyl-CoA  (cytosol)

5. Naphthoate synthase, EC 4.1.3.36
   O-Succinylbenzoyl-CoA => Coenzyme A + 1,4-Dihydroxy-2-naphthoate  (cytosol)

6. 1,4-dihydroxy-2-naphthoate octaprenyltransferase
   1,4-Dihydroxy-2-naphthoate + All-trans-Octaprenyl diphosphate => 2-Demethylmenaquinone 8 + CO2 + H+ + Diphosphate  (cytosol)
   Genes: ABAYE1128

7. S-adenosylmethione:2-demthylmenaquinone methyltransferase (menaquinone 8)
   2-Demethylmenaquinone 8 + S-Adenosyl-L-methionine + H+ => S-Adenosyl-L-homocysteine + Menaquinol 8  (cytosol)
   Genes: ABAYE3424

8. 2-octaprenyl-6-hydroxyphenol methylase, EC 2.1.1.222
   2-Octaprenyl-6-hydroxyphenol + S-Adenosyl-L-methionine <=> 2-Octaprenyl-6-methoxyphenol + S-Adenosyl-L-homocysteine + H+  (cytosol)
   Genes: ABAYE3834

9. 2-octaprenyl-6-methoxyphenol hydroxylase
   2-Octaprenyl-6-methoxyphenol + 0.5 O2 => 2-Octaprenyl-6-methoxy-1,4-benzoquinol  (cytosol)
   Genes: ABAYE2678

10. 2-Octaprenyl-6-methoxy-benzoquinol methylase, EC 2.1.1.201
   2-Octaprenyl-6-methoxy-1,4-benzoquinol + S-Adenosyl-L-methionine => 2-Octaprenyl-3-methyl-6-methoxy- 1,4-benzoquinol + S-Adenosyl-L-homocysteine + H+  (cytosol)
   Genes: ABAYE3424

11. 2-Octaprenyl-3-methyl-6-methoxy-1,4-benzoquinol hydroxylase (anaerobic)
   2-Octaprenyl-3-methyl-6-methoxy- 1,4-benzoquinol + 2 ATP C10H12N5O13P3 + 3 H2O + Nicotinamide adenine dinucleotide <=> 2-Octaprenyl-3-methyl-5-hydroxy-6-methoxy-1,4-benzoquinol + 2 ADP C10H12N5O10P2 + 3 H+ + Nicotinamide adenine dinucleotide - reduced + 2 Phosphate  (cytosol)
   Genes: ABAYE1427

12. 3-Dimethylubiquinonol 3-methyltransferase, EC 2.1.1.64
   2-Octaprenyl-3-methyl-5-hydroxy-6-methoxy-1,4-benzoquinol + S-Adenosyl-L-methionine => S-Adenosyl-L-homocysteine + H+ + Ubiquinol-8  (cytosol)
   Genes: ABAYE3834

13. Chorismate pyruvate lyase, EC 4.1.3.40
   Chorismate <=> 4-Hydroxybenzoate + Pyruvate  (cytosol)
   Genes: ABAYE1127

14. Hydroxybenzoate octaprenyltransferase, EC 2.5.1.39
   4-Hydroxybenzoate + All-trans-Octaprenyl diphosphate => 3-Octaprenyl-4-hydroxybenzoate + Diphosphate  (cytosol)
   Genes: ABAYE1128

15. 2-Octaprenylphenol hydroxylase
   2-Octaprenylphenol + 0.5 O2 => 2-Octaprenyl-6-hydroxyphenol  (cytosol)
   Genes: ABAYE3426

16. URFGTT, EC 2.1.1.163, 2.1.1.201
   2-Octaprenyl-6-methoxy-1,4-benzoquinone + S-Adenosyl-L-methionine => 2-Octaprenyl-3-methyl-6-methoxy-1,4-benzoquinone + S-Adenosyl-L-homocysteine + H+  (cytosol)
   Genes: ABAYE3424